# Pantothenate and CoA biosynthesis - Metallosphaera sedula Ron 12/II
KEGG pathway mpru00770
Organism: Metallosphaera sedula Ron 12/II (Prokaryotes > Archaea > Thermoproteota > Metallosphaera)
The steps and any description are KEGG's general ones. This genome's genes are matched to them by orthology.
Class: Metabolism > Metabolism of cofactors and vitamins

Coenzyme A biosynthesis, archaea, 2-oxoisovalerate => 4-phosphopantoate => CoA (module M00914, partly present):
1) 3-Methyl-2-oxobutanoic acid => 2-Dehydropantoate. 5,10-Methylenetetrahydrofolate + 3-Methyl-2-oxobutanoic acid + H2O <=> Tetrahydrofolate + 2-Dehydropantoate (R01226, EC 2.1.2.11). Catalysed by 3-methyl-2-oxobutanoate hydroxymethyltransferase: panB (DFR88_03505).
2) 2-Dehydropantoate <=> (R)-Pantoate. Reaction R02472. No gene is listed for this step.
3) (R)-Pantoate => (R)-4-Phosphopantoate. ATP + (R)-Pantoate <=> ADP + (R)-4-Phosphopantoate (R09378, EC 2.7.1.169). Catalysed by pantoate kinase: DFR88_03515.
4) (R)-4-Phosphopantoate => D-4'-Phosphopantothenate. ATP + (R)-4-Phosphopantoate + beta-Alanine <=> AMP + Diphosphate + D-4'-Phosphopantothenate (R09379, EC 6.3.2.36). Catalysed by 4-phosphopantoate---beta-alanine ligase: DFR88_03510.
5) D-4'-Phosphopantothenate => (R)-4'-Phosphopantothenoyl-L-cysteine. CTP + D-4'-Phosphopantothenate + L-Cysteine <=> CMP + Diphosphate + (R)-4'-Phosphopantothenoyl-L-cysteine (R04231, EC 6.3.2.5). Catalysed by phosphopantothenoylcysteine decarboxylase / phosphopantothenate---cysteine ligase: coaBC (DFR88_05925).
6) (R)-4'-Phosphopantothenoyl-L-cysteine => Pantetheine 4'-phosphate. (R)-4'-Phosphopantothenoyl-L-cysteine <=> Pantetheine 4'-phosphate + CO2 (R03269, EC 4.1.1.36). Catalysed by phosphopantothenoylcysteine decarboxylase / phosphopantothenate---cysteine ligase: coaBC.
7) Pantetheine 4'-phosphate <=> Dephospho-CoA. Reaction R03035. No gene is listed for this step.
8) Dephospho-CoA => CoA. GTP + Dephospho-CoA <=> GDP + CoA (R12608, EC 2.7.1.237). Catalysed by GTP-dependent dephospho-CoA kinase: DFR88_07025.

Further reactions:
* Pyruvate => (S)-2-Acetolactate. (S)-2-Acetolactate + CO2 <=> 2 Pyruvate (R00226, EC 2.2.1.6). Catalysed by acetolactate synthase I/II/III large subunit: DFR88_01330, DFR88_04425, DFR88_08530.
* (S)-2-Acetolactate => (R)-2,3-Dihydroxy-3-methylbutanoate. (R)-2,3-Dihydroxy-3-methylbutanoate + NADP+ <=> (S)-2-Acetolactate + NADPH + H+ (R04439, EC 1.1.1.86). Catalysed by ketol-acid reductoisomerase: DFR88_08540.
* (R)-2,3-Dihydroxy-3-methylbutanoate => 3-Methyl-2-oxobutanoic acid. (R)-2,3-Dihydroxy-3-methylbutanoate <=> 3-Methyl-2-oxobutanoic acid + H2O (R04441, EC 4.2.1.9). Catalysed by dihydroxy-acid dehydratase: ilvD (DFR88_03025).
